One subsystem of 1123523.3 (emmamglass/PATHGENN), a genome-scale metabolic model of Staphylococcus aureus subsp. aureus 11819-97: 28 reactions and 33 genes.
The model file names no subsystems; reactions are grouped by the subsystem or pathway that their identifiers have in BiGG, VMH, KEGG or MetaCyc, so a group may be only a fragment of its pathway.
Identifiers like mamo:A6B35_32655 are KEGG genes, often of other species, which seem to stand in for this genome's matching genes.

- Creatine + H2O -> Urea + Sarcosine in the cytosol. Creatine amidinohydrolase (EC 3.5.3.3), encoded by mamo:A6B35_32655.
- L-Allothreonine <-> Glycine + Acetaldehyde in the cytosol. Rxn0-5234.M.Chlamyexp.L-Allo-Threonine (EC 4.1.2.48, 4.1.2.49, 4.1.2.5), encoded by suz:MS7_1279.
- L-Threonine <-> Glycine + Acetaldehyde in the cytosol. Threonine Aldolase (EC 4.1.2.5), encoded by suz:MS7_1279.
- Lipoylprotein + Glycine + H+ <-> S-Aminomethyldihydrolipoylprotein + CO2 in the cytosol. Glycine-Cleavage Complex (Lipoylprotein), Mitochondrial (EC 1.4.4.2), encoded by sam:MW1488 or sau:SA1365.
- Tetrahydrofolate + S-Aminomethyldihydrolipoylprotein <-> Dihydrolipolprotein + NH3 + 5-10-Methylenetetrahydrofolate in the cytosol. S-Aminomethyldihydrolipoylprotein:(6S)-Tetrahydrofolate Aminomethyltransferase (Ammonia-Forming) (EC 2.1.2.10), encoded by suz:MS7_1554.
- L-Serine + Tetrahydrofolate <-> H2O + Glycine + 5-10-Methylenetetrahydrofolate in the cytosol. 5,10-Methylenetetrahydrofolate:glycine hydroxymethyltransferase (EC 2.1.2.1), encoded by sau:SA1915.
- L-Glutamate + Glyoxalate <-> 2-Oxoglutarate + Glycine in the cytosol. Glycine Transaminase (EC 2.6.1.4, 2.6.1.44), encoded by zdf:AN401_02935.
- Glyoxalate + L-Serine <-> Glycine + Hydroxypyruvate in the cytosol. Serine--Glyoxylate Aminotransferase (EC 2.6.1.45), encoded by zdf:AN401_02935.
- Acetyl-CoA + Glycine <-> CoA + L-2-Amino-acetoacetate in the cytosol. Acetyl-Coa:Glycine C-Acetyltransferase (EC 2.3.1.29), encoded by sah:SaurJH1_0587.
- NAD + L-Threonine <-> L-2-Amino-acetoacetate + NADH + H+ in the cytosol. L-Threonine:NAD+ oxidoreductase (EC 1.1.1.103), encoded by spib:G8759_17270.
- NAD + Glycerate <-> Hydroxypyruvate + NADH + H+ in the cytosol. D-Glycerate Dehydrogenase (EC 1.1.1.26, 1.1.1.29, 1.1.1.81), encoded by sam:MW2224 or sav:SAV0930 or bpf:BpOF4_16080.
- Pyruvate + L-Serine <-> L-Alanine + Hydroxypyruvate in the cytosol. Serine--Pyruvate Aminotransferase (EC 2.6.1.51), encoded by zdf:AN401_02935.
- NADP + Glycerate <-> NADPH + H+ + Hydroxypyruvate in the cytosol. D-Glycerate Dehydrogenase (EC 1.1.1.79, 1.1.1.81), encoded by bpf:BpOF4_16080.
- NAD + Dihydrolipolprotein <-> NADH + H+ + Lipoylprotein in the cytosol. dihydrolipoylprotein:NAD+ oxidoreductase (EC 1.8.1.4), encoded by sam:MW1471 or sau:SA0946.
- L-Serine + Indoleglycerol phosphate <-> H2O + L-Tryptophan + Glyceraldehyde3-phosphate in the cytosol. Tryptophan Synthase (EC 4.2.1.20), encoded by sam:MW1259 or suz:MS7_1330.
- ATP + L-Aspartate <-> ADP + 4-Phospho-L-aspartate in the cytosol. Aspartate Kinase (EC 2.7.2.4), encoded by suz:MS7_1349 or sau:SA1163.
- 4-Phospho-L-aspartate + NADPH + H+ <-> L-Aspartate4-semialdehyde + NADP + Phosphate in the cytosol. Aspartate-Semialdehyde Dehydrogenase (EC 1.2.1.11), encoded by sam:MW1282 or kci:CKCE_0405.
- NAD + L-Homoserine <-> NADH + H+ + L-Aspartate4-semialdehyde in the cytosol. Homoserine Dehydrogenase (EC 1.1.1.3), encoded by sau:SA1164.
- NADP + L-Homoserine <-> NADPH + H+ + L-Aspartate4-semialdehyde in the cytosol. Homoserine Dehydrogenase (EC 1.1.1.3), encoded by sau:SA1164.
- NAD + 3-Phosphoglycerate <-> 3-Phosphonooxypyruvate + NADH + H+ in the cytosol. Phosphoglycerate Dehydrogenase (EC 1.1.1.95), encoded by sar:SAR1801.
- L-Serine -> NH3 + Pyruvate in the cytosol. L-Serine Ammonia-Lyase (EC 4.2.1.13, 4.3.1.17, 4.3.1.19), encoded by sam:MW1327 or pbf:CFX0092_A0351 or sau:SA2319 or sah:SaurJH1_2135 or suz:MS7_2536.
- Cystathionine + H2O -> NH3 + L-Cysteine + 2-Oxobutyrate in the cytosol. Cystathionine gamma-lyase (EC 4.4.1.1), encoded by suz:MS7_0434.
- Betaine aldehyde + H2O + NAD <-> BET + NADH + 2 H+ in the cytosol. Betaine-Aldehyde Dehydrogenase (EC 1.2.1.8), encoded by suz:MS7_2617.
- H2O + NADP + Betaine aldehyde <-> NADPH + 2 H+ + BET in the cytosol. P-Cumic Alcohol:Nadp+ Oxidoreductase (EC 1.2.1.8), encoded by suz:MS7_2617.
- ATP + L-Homoserine -> ADP + H+ + O-Phospho-L-homoserine in the cytosol. ATP:L-homoserine O-phosphotransferase (EC 2.7.1.39), encoded by sac:SACOL1364.
- O-Phospho-L-homoserine + H2O -> Phosphate + L-Threonine in the cytosol. O-Phospho-L-homoserine phospho-lyase (adding water) (EC 4.2.3.1, 4.2.99.2), encoded by cfm:BJL90_20215 or sam:MW1216.
- L-Threonine -> NH3 + 2-Oxobutyrate in the cytosol. L-serine dehydratase (EC 4.3.1.19), encoded by sam:MW1327 or pbf:CFX0092_A0351 or sah:SaurJH1_2135.
- Ectoine + H2O <-> (2S)-2-acetamido-4-aminobutanoate in the cytosol. R09800 (EC 3.5.4.44), encoded by bco:Bcell_3360.

Subsystem: Glycine, serine and threonine metabolism